Virion - Bacteriophage lambda - Escherichia coli O18:K1:H7 UTI89 (UPEC)
KEGG pathway eci03258
Organism: Escherichia coli O18:K1:H7 UTI89 (UPEC) (Prokaryotes > Bacteria > Enterobacteria > Escherichia)
Projected from a reference pathway through KEGG orthologs, so not all of it need apply to this organism.
Class: Genetic Information Processing > Information processing in viruses

[Genes]
  UTI89_C1320: putative tail fiber component Z of prophage [K26967]
  UTI89_C1321: putative tail component of prophage [K26968]
  UTI89_C1506: putative tail component of prophage [K26968]
  UTI89_C1322: putative tail component of prophage CP-933X [K26969]
  UTI89_C1507: putative tail fiber component V of prophage CP-933U [K26969]
  UTI89_C1323: putative tail component of prophage [K26970]
  UTI89_C1508: putative tail component of prophage [K26970]
  UTI89_C1324: putative tail component of prophage [K26971]
  UTI89_C1509: putative tail component of prophage CP-933O [K26971]
  UTI89_C1325: putative tail component of prophage [K26972]
  UTI89_C1510: putative tail component of prophage CP-933O [K26972]
  UTI89_C1326: minor tail protein [K26973]
  UTI89_C1328: putative tail component of prophage [K26974]
  UTI89_C1513: minor tail protein [K26974]
  UTI89_C5130: putative minor tail protein [K26974]
  UTI89_C1329: putative tail component of prophage [K26975]
  UTI89_C1514: putative tail fiber component K of prophage [K26975]
  UTI89_C5131: putative tail fiber component K of prophage [K26975]
  UTI89_C1330: putative tail component of prophage [K26976]
  UTI89_C5132: putative tail component of prophage CP-933K [K26976]
  UTI89_C5133: putative tail component of prophage [K26977]
  ynaC (UTI89_C1521): probable phage-related tail fiber assembly protein G [K26980]
